AGORA 1.03 Bradyrhizobium elkanii USDA 76: Ascorbate and aldarate metabolism
Organism: Bradyrhizobium elkanii USDA 76
6 reactions and 9 genes.

reaction | equation | compartment | EC | gene rule | PMID
2DDPENTHL: 2-Dehydro-3-deoxy-L-arabinonate hydro-lyase | 2-Dehydro-3-deoxy-L-pentonate → 2,5-Dioxopentanoate + Water | cytosol | - | g.32186.CDS.233 or (g.32186.CDS.3874 or g.32186.CDS.7760) | -
D4DGCD: 5-Dehydro-4-deoxy-D-glucarate hydro-lyase (decarboxylating) | 5-Dehydro-4-deoxy-D-glucarate + proton ⇌ 2,5-Dioxopentanoate + carbon dioxide + Water | cytosol | - | g.32186.CDS.8066 | -
ANOX: L-Arabinose:NAD+ 1-oxidoreductase | L-arabinose + Nicotinamide adenine dinucleotide ⇌ L-Arabinono-1,4-lactone + proton + Nicotinamide adenine dinucleotide - reduced | cytosol | - | g.32186.CDS.8271 or g.32186.CDS.8271 | -
GALCTD: galactarate dehydratase | D-Galactarate → 5-Dehydro-4-deoxy-D-glucarate + Water | cytosol | 4.2.1.42 | g.32186.CDS.8099 or (g.32186.CDS.4153 or g.32186.CDS.4798) | -
GLCRD: glucarate dehydratase | D-glucarate(2-) → 5-Dehydro-4-deoxy-D-glucarate + Water | cytosol | 4.2.1.40 | g.32186.CDS.8435 | -
GLCRHL: D-glucarate hydro-lyase | D-glucarate(2-) → 2-Dehydro-3-deoxy-D-glucarate + Water | cytosol | - | g.32186.CDS.8435 | -